EMBL GEMs Anaerococcus prevotii ACS 065 V Col13: Membrane Lipid Metabolism
Organism: Anaerococcus prevotii ACS 065 V Col13
47 reactions and 6 genes.
The model file names no subsystems; reactions are grouped by the subsystem or pathway that their identifiers have in BiGG, VMH, KEGG or MetaCyc, so a group may be only a fragment of its pathway.

reaction | equation | compartment | EC | gene rule | PMID
ACACT8r: Acetyl-CoA acyltransferase (hexadecanoyl-CoA), (r) | 3-Oxooctadecanoyl-CoA + CoA ⇌ Acetyl-CoA + Palmitoyl-CoA (n-C16:0CoA) | cytosol | - | WP_004834020.1 | -
ACACT1r: Acetyl-CoA C-acetyltransferase | 2 Acetyl-CoA ⇌ Acetoacetyl-CoA + CoA | cytosol | 2.3.1.9 | WP_004834020.1 | -
HACD1: 3-hydroxyacyl-CoA dehydrogenase (acetoacetyl-CoA) | Acetoacetyl-CoA + H+ + NADH ⇌ (S)-3-Hydroxybutanoyl-CoA + NAD+ | cytosol | 1.1.1.35 | WP_004834057.1 or WP_037371720.1 | -
ECOAH1: 3-hydroxyacyl-CoA dehydratase (3-hydroxybutanoyl-CoA) | (S)-3-Hydroxybutanoyl-CoA ⇌ Crotonoyl-CoA + H2O | cytosol | 4.2.1.55 | WP_004834065.1 or WP_037371720.1 | -
ACOAD1f: Acyl-CoA dehydrogenase (butanoyl-CoA) | Butanoyl-CoA + FAD ⇌ Crotonoyl-CoA + FADH2 | cytosol | 1.3.99.3 | WP_004835481.1 | -
HACD1i: 3-hydroxyacyl-CoA dehydrogenase (acetoacetyl-CoA) | (S)-3-Hydroxybutanoyl-CoA + NAD+ → Acetoacetyl-CoA + H+ + NADH | cytosol | 1.1.1.35 | WP_037371720.1 | -
ACACT2r: Acetyl-CoA C-acyltransferase (butanoyl-CoA) (r) | Acetyl-CoA + Butanoyl-CoA ⇌ 3-Oxohexanoyl-CoA + CoA | cytosol | 2.3.1.9 | WP_004834020.1 | -
HACD2: 3-hydroxyacyl-CoA dehydrogenase (3-oxohexanoyl-CoA) | 3-Oxohexanoyl-CoA + H+ + NADH ⇌ (S)-3-Hydroxyhexanoyl-CoA + NAD+ | cytosol | 1.1.1.35 | WP_004834057.1 or WP_037371720.1 | -
ECOAH2: 3-hydroxyacyl-CoA dehydratase (3-hydroxyhexanoyl-CoA) | (S)-3-Hydroxyhexanoyl-CoA ⇌ H2O + Trans-Hex-2-enoyl-CoA | cytosol | 4.2.1.74 | WP_004834065.1 or WP_037371720.1 | -
ACOAD2f: Acyl-CoA dehydrogenase (hexanoyl-CoA) | FAD + Hexanoyl-CoA (n-C6:0CoA) ⇌ FADH2 + Trans-Hex-2-enoyl-CoA | cytosol | 1.3.99.3 | WP_004835481.1 | -
HACD2i: 3-hydroxyacyl-CoA dehydrogenase (3-oxohexanoyl-CoA) | (S)-3-Hydroxyhexanoyl-CoA + NAD+ → 3-Oxohexanoyl-CoA + H+ + NADH | cytosol | 1.1.1.35 | WP_037371720.1 | -
ACACT3r: Acetyl-CoA C-acyltransferase (hexanoyl-CoA) (r) | Acetyl-CoA + Hexanoyl-CoA (n-C6:0CoA) ⇌ 3-Oxooctanoyl-CoA + CoA | cytosol | 2.3.1.9 | WP_004834020.1 | -
HACD3: 3-hydroxyacyl-CoA dehydrogenase (3-oxooctanoyl-CoA) | 3-Oxooctanoyl-CoA + H+ + NADH ⇌ (S)-3-Hydroxyoctanoyl-CoA + NAD+ | cytosol | 1.1.1.35 | WP_004834057.1 or WP_037371720.1 | -
ECOAH3: 3-hydroxyacyl-CoA dehydratase (3-hydroxyoctanoyl-CoA) | (S)-3-Hydroxyoctanoyl-CoA ⇌ H2O + Trans-Oct-2-enoyl-CoA | cytosol | 4.2.1.74 | WP_004834065.1 or WP_037371720.1 | -
ACOAD3f: Acyl-CoA dehydrogenase (octanoyl-CoA) | FAD + Octanoyl-CoA (n-C8:0CoA) ⇌ FADH2 + Trans-Oct-2-enoyl-CoA | cytosol | 1.3.99.3 | WP_004835481.1 | -
HACD3i: 3-hydroxyacyl-CoA dehydrogenase (3-oxooctanoyl-CoA) | (S)-3-Hydroxyoctanoyl-CoA + NAD+ → 3-Oxooctanoyl-CoA + H+ + NADH | cytosol | 1.1.1.35 | WP_037371720.1 | -
ACACT4r: Acetyl-CoA C-acyltransferase (octanoyl-CoA) (r) | Acetyl-CoA + Octanoyl-CoA (n-C8:0CoA) ⇌ 3-Oxodecanoyl-CoA + CoA | cytosol | 2.3.1.9 | WP_004834020.1 | -
HACD4: 3-hydroxyacyl-CoA dehydrogenase (3-oxodecanoyl-CoA) | 3-Oxodecanoyl-CoA + H+ + NADH ⇌ (S)-3-Hydroxydecanoyl-CoA + NAD+ | cytosol | 1.1.1.35 | WP_004834057.1 or WP_037371720.1 | -
ECOAH4: 3-hydroxyacyl-CoA dehydratase (3-hydroxydecanoyl-CoA) | (S)-3-Hydroxydecanoyl-CoA ⇌ Trans-Dec-2-enoyl-CoA + H2O | cytosol | 4.2.1.74 | WP_004834065.1 or WP_037371720.1 | -
ACOAD4f: Acyl-CoA dehydrogenase (decanoyl-CoA) | Decanoyl-CoA (n-C10:0CoA) + FAD ⇌ Trans-Dec-2-enoyl-CoA + FADH2 | cytosol | 1.3.99.3 | WP_004835481.1 | -
HACD4i: 3-hydroxyacyl-CoA dehydrogenase (3-oxodecanoyl-CoA) | (S)-3-Hydroxydecanoyl-CoA + NAD+ → 3-Oxodecanoyl-CoA + H+ + NADH | cytosol | 1.1.1.35 | WP_037371720.1 | -
ACACT6r: Acetyl-CoA C-acyltransferase (dodecanoyl-CoA) (r) | Acetyl-CoA + Dodecanoyl-CoA (n-C12:0CoA) ⇌ 3-Oxotetradecanoyl-CoA + CoA | cytosol | 2.3.1.9 | WP_004834020.1 | -
HACD6: 3-hydroxyacyl-CoA dehydrogenase (3-oxotetradecanoyl-CoA) | 3-Oxotetradecanoyl-CoA + H+ + NADH ⇌ (S)-3-Hydroxytetradecanoyl-CoA + NAD+ | cytosol | 1.1.1.35 | WP_004834057.1 or WP_037371720.1 | -
ECOAH6: 3-hydroxyacyl-CoA dehydratase (3-hydroxytetradecanoyl-CoA) | (S)-3-Hydroxytetradecanoyl-CoA ⇌ H2O + Trans-Tetradec-2-enoyl-CoA | cytosol | 4.2.1.74 | WP_004834065.1 or WP_037371720.1 | -
ACOAD6f: Acyl-CoA dehydrogenase (tetradecanoyl-CoA) | FAD + Tetradecanoyl-CoA (n-C14:0CoA) ⇌ FADH2 + Trans-Tetradec-2-enoyl-CoA | cytosol | 1.3.99.3 | WP_004835481.1 | -
CTECOAI6: 3-cis-2-trans-enoyl-CoA isomerase | Tetradecenoyl-CoA (n-C14:1CoA) ⇌ Trans-Tetradec-2-enoyl-CoA | cytosol | 5.3.3.8 | WP_004834065.1 | -
HACD6i: 3-hydroxyacyl-CoA dehydrogenase (3-oxotetradecanoyl-CoA) | (S)-3-Hydroxytetradecanoyl-CoA + NAD+ → 3-Oxotetradecanoyl-CoA + H+ + NADH | cytosol | 1.1.1.35 | WP_037371720.1 | -
ACACT7r: Acetyl-CoA C-acyltransferase (tetradecanoyl-CoA) (r) | Acetyl-CoA + Tetradecanoyl-CoA (n-C14:0CoA) ⇌ 3-Oxohexadecanoyl-CoA + CoA | cytosol | 2.3.1.9 | WP_004834020.1 | -
HACD7: 3-hydroxyacyl-CoA dehydrogenase (3-oxohexadecanoyl-CoA) | 3-Oxohexadecanoyl-CoA + H+ + NADH ⇌ (S)-3-Hydroxyhexadecanoyl-CoA + NAD+ | cytosol | 1.1.1.35 | WP_004834057.1 or WP_037371720.1 | -
ECOAH7: 3-hydroxyacyl-CoA dehydratase (3-hydroxyhexadecanoyl-CoA) | (S)-3-Hydroxyhexadecanoyl-CoA ⇌ H2O + Trans-Hexadec-2-enoyl-CoA | cytosol | 4.2.1.74 | WP_004834065.1 or WP_037371720.1 | -
ACOAD7f: Acyl-CoA dehydrogenase (hexadecanoyl-CoA) | FAD + Palmitoyl-CoA (n-C16:0CoA) ⇌ FADH2 + Trans-Hexadec-2-enoyl-CoA | cytosol | 1.3.99.3 | WP_004835481.1 | -
CTECOAI7: 3-cis-2-trans-enoyl-CoA isomerase | Hexadecenoyl-CoA (n-C16:1CoA) ⇌ Trans-Hexadec-2-enoyl-CoA | cytosol | 5.3.3.8 | WP_004834065.1 | -
HACD7i: 3-hydroxyacyl-CoA dehydrogenase (3-oxohexadecanoyl-CoA) | (S)-3-Hydroxyhexadecanoyl-CoA + NAD+ → 3-Oxohexadecanoyl-CoA + H+ + NADH | cytosol | 1.1.1.35 | WP_037371720.1 | -
ACCOAC: Acetyl-CoA carboxylase | Acetyl-CoA + ATP + Bicarbonate → ADP + H+ + Malonyl-CoA + Phosphate | cytosol | 6.4.1.2 | - | -
MCOATA: Malonyl-CoA-ACP transacylase | Acyl carrier protein + Malonyl-CoA ⇌ CoA + Malonyl-[acyl-carrier protein] | cytosol | 2.3.1.86 | - | -
KAS15: Beta-ketoacyl-ACP synthase (2) | Acetyl-CoA + H+ + Malonyl-[acyl-carrier protein] → Acetoacetyl-ACP + CO2 + CoA | cytosol | 2.3.1.180 | - | -
ACOAD5f: Acyl-CoA dehydrogenase (dodecanoyl-CoA) | Dodecanoyl-CoA (n-C12:0CoA) + FAD → Trans-Dodec-2-enoyl-CoA + FADH2 | cytosol | 1.3.99.3 | WP_004835481.1 | -
ECOAH5: 3-hydroxyacyl-CoA dehydratase (3-hydroxydodecanoyl-CoA) | (S)-3-Hydroxydodecanoyl-CoA ⇌ Trans-Dodec-2-enoyl-CoA + H2O | cytosol | 4.2.1.74 | WP_004834065.1 or WP_037371720.1 | -
ACOAD8f: Acyl-CoA dehydrogenase (octadecanoyl-CoA) | FAD + Stearoyl-CoA (n-C18:0CoA) ⇌ FADH2 + Trans-Octadec-2-enoyl-CoA | cytosol | - | WP_004835481.1 | -
CTECOAI8: 3-cis-2-trans-enoyl-CoA isomerase | Octadecenoyl-CoA (n-C18:1CoA) ⇌ Trans-Octadec-2-enoyl-CoA | cytosol | 5.3.3.8 | WP_004834065.1 | -
ECOAH8: 3-hydroxyacyl-CoA dehydratase (3-hydroxyoctadecanoyl-CoA) | (S)-3-Hydroxyoctadecanoyl-CoA ⇌ H2O + Trans-Octadec-2-enoyl-CoA | cytosol | 4.2.1.134 | WP_004834065.1 | -
HACD8: 3-hydroxyacyl-CoA dehydrogenase (3-oxooctadecanoyl-CoA), peroxisomal | 3-Oxooctadecanoyl-CoA + H+ + NADH ⇌ (S)-3-Hydroxyoctadecanoyl-CoA + NAD+ | cytosol | 1.1.1.35 | WP_004834057.1 or WP_037371720.1 | -
ACACT5r: Acetyl-CoA C-acyltransferase (decanoyl-CoA) (r) | 3-Oxododecanoyl-CoA + CoA → Acetyl-CoA + Decanoyl-CoA (n-C10:0CoA) | cytosol | 2.3.1.9 | WP_004834020.1 | -
CDAPPA_EC: CDP-Diacylglycerol pyrophostatase (Ecoli) | H2O + 0.02 CDPdiacylglycerol (E coli) → CMP + 2 H+ + 0.02 Phosphatidate (E.coli) | cytosol | - | - | -
DASYN_EC: CDP-Diacylglycerol synthetase (Ecoli) | CTP + H+ + 0.02 Phosphatidate (E.coli) ⇌ Diphosphate + 0.02 CDPdiacylglycerol (E coli) | cytosol | - | WP_004834553.1 | -
HACD5: 3-hydroxyacyl-CoA dehydrogenase (3-oxododecanoyl-CoA) | 3-Oxododecanoyl-CoA + H+ + NADH ⇌ (S)-3-Hydroxydodecanoyl-CoA + NAD+ | cytosol | 1.1.1.35 | WP_004834057.1 or WP_037371720.1 | -
HACD5i: 3-hydroxyacyl-CoA dehydrogenase (3-oxododecanoyl-CoA) | (S)-3-Hydroxydodecanoyl-CoA + NAD+ → 3-Oxododecanoyl-CoA + H+ + NADH | cytosol | 1.1.1.35 | WP_037371720.1 | -